Generated by homology with MetaCyc database (JunGeng/Microbiota-D3): superpathway of (Kdo)2-lipid A biosynthesis
Organism: Haemophilus parainfluenzae ATCC 33392
3 reactions and 2 genes.

reaction | equation | compartment | EC | gene rule | PMID
LAUROYLACYLTRAN-RXN: lauroyl acyltransferase | Dodecanoyl-ACP + alpha-Kdo-(2->4)-alpha-Kdo-(2->6)-lipid IVA → Acyl carrier protein + alpha-Kdo-(2->4)-alpha-Kdo-(2->6)-(lauroyl)-lipid IVA | system | 2.3.1.241 | I6H57_RS02620 | -
MYRISTOYLACYLTRAN-RXN: myristoyl-acyl carrier protein-dependent acyltransferase | alpha-Kdo-(2->4)-alpha-Kdo-(2->6)-(lauroyl)-lipid IVA + Myristoyl-ACP → Acyl carrier protein + alpha-D-Kdo-(2rarr4)-alpha-D-Kdo-(2rarr6)-lipid A | system | 2.3.1.243 | lpxM | -
MYRPALMTRAN-RXN: myristoyl-acyl carrier protein-dependent acyltransferase | Kdo2-(palmitoleoyl)-lipid IVA + Myristoyl-ACP → Acyl carrier protein + (Kdo)2-lipid A, cold adapted | system | 2.3.1.243 | lpxM | -

Genes: I6H57_RS02620, lpxM